One subsystem of Model Exported from COBRA Toolbox (hongzhonglu/yeast_GEM_multi_omics_analysis), a genome-scale metabolic model of Saccharomyces cerevisiae S288C: 23 reactions and 12 genes.

1. acetyl-CoA ACP transacylase
   acetyl-CoA + ACP1 <=> acetyl-ACP + CoA  (cytoplasm)
   Genes: ACP1 [YKL192C]

2. acetyl-CoA carboxylase, reaction
   acetyl-CoA + ATP + bicarbonate => ADP + H+ + malonyl-CoA + phosphate  (cytoplasm)
   Genes: BPL1 [YDL141W] and ACC1 [YNR016C]

3. fatty-acyl-CoA synthase (n-C16:0CoA)
   acetyl-CoA + 21 H+ + 7 malonyl-CoA + 14 NADPH => 7 CO2 + 7 CoA + 7 H2O + 14 NADP(+) + palmitoyl-CoA  (cytoplasm)
   Genes: FAS1 [YKL182W] and FAS2 [YPL231W]

4. fatty-acyl-CoA synthase (n-C18:0CoA)
   acetyl-CoA + 24 H+ + 8 malonyl-CoA + 16 NADPH => 8 CO2 + 8 CoA + 8 H2O + 16 NADP(+) + stearoyl-CoA  (cytoplasm)
   Genes: FAS1 [YKL182W] and FAS2 [YPL231W]

5. malonyl-CoA-ACP transacylase
   malonyl-CoA + ACP1 <=> carboxyacetyl-ACP + CoA  (cytoplasm)
   Genes: ACP1 [YKL192C] and MCT1 [YOR221C]

6. 3-hydroxyacyl-thioester dehydratase (trans-but-2-enoyl-ACP)
   3-hydroxybutanoyl-ACP <=> H2O + trans-but-2-enoyl-ACP  (cytoplasm)
   Genes: HTD2 [YHR067W]

7. 3-hydroxyacyl-thioester dehydratase (trans-hex-2-enoyl-ACP)
   3-hydroxyhexanoyl-ACP <=> H2O + trans-hex-2-enoyl-ACP  (cytoplasm)
   Genes: HTD2 [YHR067W]

8. 3-hydroxyacyl-thioester dehydratase (trans-oct-2-enoyl-ACP)
   3-hydroxyoctanoyl-ACP <=> H2O + trans-oct-2-enoyl-ACP  (cytoplasm)
   Genes: HTD2 [YHR067W]
   Note: MetaNetX ID curated (PR #220)

9. fatty-acid--CoA ligase (dodecanoate), ER membrane
   CoA + ATP + laurate <=> lauroyl-CoA + AMP + diphosphate  (cytoplasm)
   Genes: FAA1 [YOR317W]

10. fatty-acid--CoA ligase (tetradecanoate), ER membrane
   CoA + ATP + myristate <=> myristoyl-CoA + AMP + diphosphate  (cytoplasm)
   Genes: FAA4 [YMR246W] or FAA1 [YOR317W]

11. fatty-acid--CoA ligase (hexadecanoate), ER membrane
   CoA + ATP + palmitate <=> palmitoyl-CoA + AMP + diphosphate  (cytoplasm)
   Genes: FAA4 [YMR246W] or FAA1 [YOR317W]

12. fatty-acid--CoA ligase (hexadecenoate), ER membrane
   CoA + ATP + palmitoleate <=> palmitoleoyl-CoA(4-) + AMP + diphosphate  (cytoplasm)
   Genes: FAA4 [YMR246W] or FAA1 [YOR317W]

13. fatty-acid--CoA ligase (octadecanoate), ER membrane
   CoA + ATP + stearate <=> stearoyl-CoA + AMP + diphosphate  (cytoplasm)
   Genes: FAA4 [YMR246W] or FAA1 [YOR317W]

14. fatty-acid--CoA ligase (octadecenoate), ER membrane
   CoA + ATP + oleate <=> oleoyl-CoA + AMP + diphosphate  (cytoplasm)
   Genes: FAA4 [YMR246W] or FAA1 [YOR317W]

15. fatty-acid--CoA ligase (dodecanoate), lipid particle
   CoA + ATP + laurate <=> diphosphate + AMP + lauroyl-CoA  (cytoplasm)
   Genes: FAA1 [YOR317W]

16. fatty-acid--CoA ligase (tetradecanoate), lipid particle
   CoA + ATP + myristate <=> diphosphate + AMP + myristoyl-CoA  (cytoplasm)
   Genes: FAA4 [YMR246W] or FAA1 [YOR317W]

17. fatty-acid--CoA ligase (hexadecanoate), lipid particle
   CoA + ATP + palmitate <=> diphosphate + AMP + palmitoyl-CoA  (cytoplasm)
   Genes: FAA4 [YMR246W] or FAA1 [YOR317W]

18. fatty-acid--CoA ligase (hexadecenoate), lipid particle
   CoA + ATP + palmitoleate <=> diphosphate + AMP + palmitoleoyl-CoA(4-)  (cytoplasm)
   Genes: FAA4 [YMR246W] or FAA1 [YOR317W]

19. fatty-acid--CoA ligase (octadecanoate), lipid particle
   CoA + ATP + stearate <=> diphosphate + AMP + stearoyl-CoA  (cytoplasm)
   Genes: FAA4 [YMR246W] or FAA1 [YOR317W]

20. fatty-acid--CoA ligase (octadecenoate), lipid particle
   CoA + ATP + oleate <=> diphosphate + AMP + oleoyl-CoA  (cytoplasm)
   Genes: FAA4 [YMR246W] or FAA1 [YOR317W]

21. fatty-acid--CoA ligase (lignoceric acid), ER membrane
   CoA + ATP + lignoceric acid <=> tetracosanoyl-CoA + AMP + diphosphate  (cytoplasm)
   Genes: FAT1 [YBR041W]

22. fatty-acid--CoA ligase (cerotic acid), ER membrane
   CoA + ATP + cerotic acid <=> hexacosanoyl-CoA + AMP + diphosphate  (cytoplasm)
   Genes: FAT1 [YBR041W]

23. long-chain-fatty-acid---CoA ligase
   ATP + CoA + (9Z,12Z)-octadecadienoate => AMP + diphosphate + trans-2,cis-9-octadecadienoyl-CoA  (cytoplasm)
   Genes: FAA1 [YOR317W] or FAA2 [YER015W] or FAA4 [YMR246W] or FAA3 [YIL009W]
   Note: metabolites observed in metabolomics data (PR #156)

Subsystem: Fatty acid biosynthesis